Phosphatidylcholine Biosynthesis PC(18:3(6Z,9Z,12Z)/22:4(7Z,10Z,13Z,16Z)) (SMP0080669, PW081685)

Organism: Bos taurus
Category: Metabolite Pathway / Metabolic
Propagated by homology from SMP0014499

Description
Phosphatidylcholines (PC) are a class of phospholipids that incorporate a phosphocholine headgroup into a diacylglycerol backbone. They are the most abundant phospholipid in eukaryotic cell membranes and has both structural and signalling roles. In eukaryotes, there exist two phosphatidylcholine biosynthesis pathways: the Kennedy pathway and the methylation pathway. The Kennedy pathway begins with the direct phosphorylation of free choline into phosphocholine followed by conversion into CDP-choline and subsequently phosphatidylcholine. It is the major synthesis route in animals. The methylation pathway involves the 3 successive methylations of phosphatidylethanolamine to form phosphatidylcholine. The first reaction of the Kennedy pathway involves the cytosol-localized enzyme choline/ethanolamine kinase catalyzing the conversion of choline into phosphocholine. Second, choline-phosphate cytidylyltransferase, localized to the endoplasmic reticulum membrane, catalyzes the conversion of phosphocholine to CDP-choline. Last, choline/ethanolaminephosphotransferase catalyzes phosphatidylcholine biosynthesis from CDP-choline. It requires either magnesium or manganese ions as cofactors. A parallel Kennedy pathway forms phosphatidylethanolamine from ethanolamine - the only difference being a different enzyme, ethanolamine-phosphate cytidylyltransferase, catalyzing the second step. Phosphatidylethanolamine is also synthesized from phosphatidylserine in the mitochondrial membrane by phosphatidylserine decarboxylase. Phosphatidylethanolamine funnels into the methylation pathway in which phosphatidylethanolamine N-methyltransferase (PEMT) then catalyzes three sequential N-methylation steps to convert phosphatidylethanolamine to phosphatidylcholine. PEMT uses S-adenosyl-L-methionine as a methyl donor.

Reactions and transport
1. PS(18:3(6Z,9Z,12Z)/22:4(7Z,10Z,13Z,16Z)) => PE(18:3(6Z,9Z,12Z)/22:4(7Z,10Z,13Z,16Z)) + Carbon dioxide; catalysed by Phosphatidylserine decarboxylase proenzyme, mitochondrial (PISD)
2. Transport: PE(18:3(6Z,9Z,12Z)/22:4(7Z,10Z,13Z,16Z)) [Endoplasmic Reticulum Membrane] => PE(18:3(6Z,9Z,12Z)/22:4(7Z,10Z,13Z,16Z)) [Mitochondrial membrane]
3. Transport: PE(18:3(6Z,9Z,12Z)/22:4(7Z,10Z,13Z,16Z)) [Mitochondrial Inner Membrane] => PE(18:3(6Z,9Z,12Z)/22:4(7Z,10Z,13Z,16Z)) [Mitochondrial membrane]
4. PE(18:3(6Z,9Z,12Z)/22:4(7Z,10Z,13Z,16Z)) + S-Adenosylmethionine => S-Adenosylhomocysteine + PE-NMe(18:3(6Z,9Z,12Z)/22:4(7Z,10Z,13Z,16Z)); catalysed by Phosphatidylethanolamine N-methyltransferase (PEMT)
5. PE-NMe(18:3(6Z,9Z,12Z)/22:4(7Z,10Z,13Z,16Z)) + S-Adenosylmethionine => S-Adenosylhomocysteine + PE-NMe2(18:3(6Z,9Z,12Z)/22:4(7Z,10Z,13Z,16Z)); catalysed by Phosphatidylethanolamine N-methyltransferase (PEMT); EC 2.1.1.71
6. PE-NMe2(18:3(6Z,9Z,12Z)/22:4(7Z,10Z,13Z,16Z)) + S-Adenosylmethionine => PC(18:3(6Z,9Z,12Z)/22:4(7Z,10Z,13Z,16Z)) + S-Adenosylhomocysteine; catalysed by Phosphatidylethanolamine N-methyltransferase (PEMT); EC 2.1.1.71
7. Transport: PC(18:3(6Z,9Z,12Z)/22:4(7Z,10Z,13Z,16Z)) [Endoplasmic Reticulum Membrane] => PC(18:3(6Z,9Z,12Z)/22:4(7Z,10Z,13Z,16Z)) [Mitochondrial membrane]
8. Ethanolamine + Adenosine triphosphate => Adenosine diphosphate + Hydrogen Ion + O-Phosphoethanolamine; catalysed by Choline kinase alpha (CHKA); EC 2.7.1.82
9. Cytidine triphosphate + O-Phosphoethanolamine => CDP-Ethanolamine + Pyrophosphate; catalysed by Ethanolamine-phosphate cytidylyltransferase (PCYT2); EC 2.7.7.14
10. DG(18:3(6Z,9Z,12Z)/22:4(7Z,10Z,13Z,16Z)/0:0) + CDP-Ethanolamine => Cytidine monophosphate + PE(18:3(6Z,9Z,12Z)/22:4(7Z,10Z,13Z,16Z)); catalysed by Ethanolaminephosphotransferase 1 (SELENOI)
11. Choline + Adenosine triphosphate => Adenosine diphosphate + Phosphorylcholine; catalysed by Choline kinase alpha (CHKA)
12. Cytidine triphosphate + Phosphorylcholine => CDP-Choline + Pyrophosphate; catalysed by Ethanolamine-phosphate cytidylyltransferase (PCYT2); EC 2.7.7.15
13. DG(18:3(6Z,9Z,12Z)/22:4(7Z,10Z,13Z,16Z)/0:0) + CDP-Choline => Cytidine monophosphate + PC(18:3(6Z,9Z,12Z)/22:4(7Z,10Z,13Z,16Z)) + Hydrogen Ion; catalysed by Ethanolaminephosphotransferase 1 (SELENOI)

Proteins
Phosphatidylethanolamine N-methyltransferase (PEMT, Q7YRH6); Phosphatidylserine decarboxylase proenzyme, mitochondrial (PISD, Q58DH2); Ethanolamine-phosphate cytidylyltransferase (PCYT2, Q5EA75); Choline kinase alpha (CHKA, F1MI39); Ethanolaminephosphotransferase 1 (SELENOI, Q17QM4)

Metabolites
Adenosine diphosphate; Adenosine triphosphate; CDP-Choline; CDP-Ethanolamine; Carbon dioxide; Choline; Cytidine monophosphate; Cytidine triphosphate; DG(18:3(6Z,9Z,12Z)/22:4(7Z,10Z,13Z,16Z)/0:0); Ethanolamine; Hydrogen Ion; O-Phosphoethanolamine; PC(18:3(6Z,9Z,12Z)/22:4(7Z,10Z,13Z,16Z)); PE(18:3(6Z,9Z,12Z)/22:4(7Z,10Z,13Z,16Z)); PE-NMe(18:3(6Z,9Z,12Z)/22:4(7Z,10Z,13Z,16Z)); PE-NMe2(18:3(6Z,9Z,12Z)/22:4(7Z,10Z,13Z,16Z)); PS(18:3(6Z,9Z,12Z)/22:4(7Z,10Z,13Z,16Z)); Phosphorylcholine; Pyrophosphate; S-Adenosylhomocysteine; S-Adenosylmethionine

References
PMID 16305752, PMID 19393038, PMID 6859873